L-lysine biosynthesis I in an organism or community that the file does not name
Subsystem of genome5 (anttonalberdi/metadeep), a genome-scale metabolic model of an organism or community that the file does not name. It holds 6 reactions and 6 genes.
The model file names no subsystems; reactions are grouped by the subsystem or pathway that their identifiers have in BiGG, VMH, KEGG or MetaCyc, so a group may be only a fragment of its pathway.

reaction | equation | compartment | EC | gene rule | PMID
RXN-14014: 4-hydroxy-tetrahydrodipicolinate reductase | (S)-2,3,4,5-tetrahydrodipicolinate + NAD(P)+ + H2O ⇌ (2S,4S)-4-hydroxy-2,3,4,5-tetrahydrodipicolinate + NAD(P)H + H+ | cytosol | - | NODE_109_length_82086_cov_13.291512_51 | -
DIHYDRODIPICSYN-RXN: 4-hydroxy-tetrahydrodipicolinate synthase | pyruvate + L-aspartate 4-semialdehyde ⇌ (2S,4S)-4-hydroxy-2,3,4,5-tetrahydrodipicolinate + H2O + H+ | cytosol | - | NODE_19_length_172691_cov_13.064089_51 | -
ASPARTATE-SEMIALDEHYDE-DEHYDROGENASE-RXN: aspartate-semialdehyde dehydrogenase | L-aspartate 4-semialdehyde + phosphate + NADP+ ⇌ L-aspartyl-4-phosphate + NADPH + H+ | cytosol | - | NODE_1_length_395334_cov_14.366799_79 | -
TETHYDPICSUCC-RXN: tetrahydrodipicolinate succinylase | H2O + (S)-2,3,4,5-tetrahydrodipicolinate + succinyl-CoA ⇌ N-succinyl-2-amino-6-ketopimelate + CoA | cytosol | - | NODE_1_length_395334_cov_14.366799_48 | -
SUCCINYLDIAMINOPIMTRANS-RXN: N-succinyldiaminopimelate aminotransferase | N-succinyl-L,L-2,6-diaminopimelate + 2-oxoglutarate ⇌ N-succinyl-2-amino-6-ketopimelate + L-glutamate | cytosol | - | NODE_1_length_395334_cov_14.366799_183 | -
ASPARTATEKIN-RXN: aspartate kinase | L-aspartate + ATP → L-aspartyl-4-phosphate + ADP | cytosol | - | NODE_1_length_395334_cov_14.366799_46 | -